The Consensus Genome-Scale Metabolic Model of Yeast (hongzhonglu/digital_cell_course): Arginine biosynthesis
Organism: Saccharomyces cerevisiae S288C
7 reactions and 6 genes.

1. ornithine carbamoyltransferase, EC 2.1.3.3
   carbamoyl phosphate + ornithine → H+ + L-citrulline + phosphate  (cytoplasm)
   Genes: ARG3

2. argininosuccinate synthase, EC 6.3.4.5
   ATP + L-aspartate + L-citrulline ⇌ (N(omega)-L-arginino)succinic acid + AMP + diphosphate + H+  (cytoplasm)
   Genes: ARG1
   Evidence: PMID 35347
   Note: MetaNetX ID curated (PR #220)

3. argininosuccinate lyase, EC 4.3.2.1
   (N(omega)-L-arginino)succinic acid ⇌ fumarate + L-arginine  (cytoplasm)
   Genes: ARG4
   Note: MetaNetX ID curated (PR #220)

4. acetylglutamate kinase, EC 1.2.1.38, 2.7.2.8
   ATP + N-acetyl-L-glutamate → ADP + N-acetyl-L-gamma-glutamyl phosphate  (mitochondrion)
   Genes: ARG56

5. N-acetyl-g-glutamyl-phosphate reductase, EC 1.2.1.38, 2.7.2.8
   H+ + N-acetyl-L-gamma-glutamyl phosphate + NADPH → 2-acetamido-5-oxopentanoate + NADP(+) + phosphate  (mitochondrion)
   Genes: ARG56

6. acteylornithine transaminase, EC 2.6.1.11
   2-acetamido-5-oxopentanoate + L-glutamate → 2-oxoglutarate + N(2)-acetyl-L-ornithine  (mitochondrion)
   Genes: ARG8

7. ornithine transacetylase, EC 2.3.1.1, 2.3.1.35
   L-glutamate + N(2)-acetyl-L-ornithine → N-acetyl-L-glutamate + ornithine  (mitochondrion)
   Genes: ARG7

Genes: ARG56, ARG8, ARG4, ARG1, ARG3, ARG7